Methane metabolism in Segniliparus rugosus ATCC BAA-974
Subsystem of 679197.3 (emmamglass/ProbioticsAndWomensHealth), a genome-scale metabolic model of Segniliparus rugosus ATCC BAA-974. It holds 13 reactions and 23 genes.
The model file names no subsystems; reactions are grouped by the subsystem or pathway that their identifiers have in BiGG, VMH, KEGG or MetaCyc, so a group may be only a fragment of its pathway.
The model names genes by KEGG entries, such as nsd:BST91_05265. These are probably homologs, not this organism's own genes.

1. Coenzyme B:coenzyme M:methanophenazine oxidoreductase (rxn03126_c), EC 1.8.98.1
   CoM-S-S-CoB + Dihydromethanophenazine <-> HTP + Methanophenazine + CoM  (cytosol)
   Genes: nsd:BST91_05265

2. Fructose-Bisphosphate Aldolase, Putative (rxn31335_c), EC 4.1.2.13
   Glycerone-phosphate + Glyceraldehyde3-phosphate <-> D-fructose-1,6-bisphosphate  (cytosol)
   Genes: srt:Srot_1615

3. Phosphofructokinase (rxn34257_c), EC 2.7.1.11
   ATP + D-fructose-6-phosphate <-> D-fructose-1,6-bisphosphate + ADP + H+  (cytosol)
   Genes: srt:Srot_1137

4. Fructose-1,6-Bisphosphatase, Putative / D-Fructose-1,6-Bisphosphate 1-Phosphohydrolase, Putative / Fbpase, Putative (rxn31218_c), EC 3.1.3.11
   H2O + D-fructose-1,6-bisphosphate <-> Phosphate + D-fructose-6-phosphate  (cytosol)
   Genes: srt:Srot_1082

5. 5,10-methylenetetrahydromethanopterin:glycine hydroxymethyltransferase (rxn15964_c), EC 2.1.2.-, 2.1.2.1
   H4MPT + L-Serine <-> H2O + Glycine + 5,10-Methylenetetrahydromethanopterin  (cytosol)
   Genes: srt:Srot_2593 or aji:C0Z10_10315

6. 5,10-Methylenetetrahydromethanopterin:coenzyme-F420 oxidoreductase (rxn03085_c), EC 1.5.98.2, 1.5.99.11
   Reduced coenzyme F420 + 5,10-Methylenetetrahydromethanopterin <-> Coenzyme F420 + 5-Methyl-H4MPT + H+  (cytosol)
   Genes: tcu:Tcur_0507 or mvu:Metvu_0160 or nca:Noca_1630 or mjh:JH146_0139 or mdx:BTO20_23080 or bsol:FSW04_00070 or ido:I598_2061 or hjt:DVR14_10650 or sti:Sthe_2316 or mtp:Mthe_0205

7. GTP:2-phospho-L-lactate guanylyltransferase (rxn16234_c), EC 2.7.7.68
   (2S)-2-(phosphonatooxy)propanoate + GTP <-> PPi + lactyl-(2)-diphospho-(5')-guanosine  (cytosol)
   Genes: srt:Srot_0988

8. (2S)-Lactyl-2-Diphospho-5'-Guanosine:7,8-Didemethyl-8-Hydroxy-5-Deazariboflavin Lactylphosphotransferase (rxn16235_c), EC 2.7.8.28
   7,8-didemethyl-8-hydroxy-5-deazariboflavin + lactyl-(2)-diphospho-(5')-guanosine -> 10-[(2S,3S,4R)-5-{[(1S)-1-carboxylatoethyl phosphonato]oxy}-2,3,4-trihydroxypentyl]-8-hydroxy- 2,4-dioxo-2H,3H,4H,10H-pyrimido[4,5-b]quinolin-3-ide + H+ + GMP  (cytosol)
   Genes: srt:Srot_2670

9. L-glutamate:coenzyme F420-0 ligase (GDP-forming) (rxn16236_c), EC 6.3.2.31
   10-[(2S,3S,4R)-5-{[(1S)-1-carboxylatoethyl phosphonato]oxy}-2,3,4-trihydroxypentyl]-8-hydroxy- 2,4-dioxo-2H,3H,4H,10H-pyrimido[4,5-b]quinolin-3-ide + L-Glutamate + GTP -> Coenzyme F420-1 + Phosphate + GDP + H+  (cytosol)
   Genes: rub:GBA63_07130 or srt:Srot_2671

10. L-glutamate:coenzyme F420-1 ligase (GDP-forming) (rxn16237_c), EC 6.3.2.34
   Coenzyme F420-1 + L-Glutamate + GTP -> Phosphate + GDP + H+ + Coenzyme F420  (cytosol)
   Genes: rub:GBA63_07130 or srt:Srot_2671

11. 4-hydroxyphenylpyruvate:5-amino-6-(D-ribitylamino)uracil 4-hydroxybenzyltransferase (rxn16233_c), EC 2.5.1.77
   H2O + 2 S-Adenosyl-L-methionine + p-hydroxyphenylpyruvate + 4--1-D-Ribitylamino-5-aminouracil -> NH3 + 2 L-Methionine + 3 H+ + Oxalate + 2 5'-Deoxyadenosine + 7,8-didemethyl-8-hydroxy-5-deazariboflavin  (cytosol)
   Genes: req:REQ_14170

12. rxn07849 (rxn07849_c), EC 1.2.99.5
   Formylmethanofuran + H2O <-> Methanofuran + Formate  (cytosol)
   Genes: mhi:Mhar_0798

13. S-FORMYLGLUTATHIONE-HYDROLASE-RXN (rxn38706_c), EC 3.1.2.12
   S-Formylglutathione + H2O <-> GSH + Formate + H+  (cytosol)
   Genes: mthd:A3224_16130

Genes: tcu:Tcur_0507, mvu:Metvu_0160, nca:Noca_1630, mjh:JH146_0139, mdx:BTO20_23080, bsol:FSW04_00070, ido:I598_2061, hjt:DVR14_10650, sti:Sthe_2316, mtp:Mthe_0205, rub:GBA63_07130, srt:Srot_2671, srt:Srot_1137, nsd:BST91_05265, srt:Srot_1615, srt:Srot_2670, srt:Srot_2593, aji:C0Z10_10315, srt:Srot_1082, srt:Srot_0988, req:REQ_14170, mhi:Mhar_0798, mthd:A3224_16130